Malus_domestica_SEED_model (dengxiao01/model_contorl): Pentose phosphate pathway
Organism: Malus domestica
17 reactions and 25 genes.
The model file names no subsystems; reactions are grouped by the subsystem or pathway that their identifiers have in BiGG, VMH, KEGG or MetaCyc, so a group may be only a fragment of its pathway.

reaction | equation | compartment | EC | gene rule | PMID
ATP D ribose 5 phosphate diphosphotransferase | ATP + ribose-5-phosphate -> AMP + H+ + PRPP | cytosol_0 | 2.7.6.1 | MDP0000531623 or MDP0000274498 or MDP0000938155 or MDP0000259687 or MDP0000875863 or MDP0000241227 or MDP0000188364 or MDP0000143004 | -
D ribose 5 phosphate aldose ketose isomerase | ribose-5-phosphate <-> D-Ribulose5-phosphate | cytosol_0 | 5.3.1.6 | MDP0000867150 or MDP0000412263 or MDP0000293164 | -
D ribose 5 phosphate aldose ketose isomerase n0 | ribose-5-phosphate <-> D-Ribulose5-phosphate | nucleus_0 | 5.3.1.6 | MDP0000867150 or MDP0000412263 or MDP0000293164 | -
6-Phospho-D-gluconate:NADP+ 2-oxidoreductase (decarboxylating) | NADP + 6-Phospho-D-gluconate -> NADPH + CO2 + D-Ribulose5-phosphate | mitochondria_0 | 1.1.1.351, 1.1.1.44 | MDP0000250354 or MDP0000191398 or MDP0000314543 | -
Sedoheptulose 7 phosphate D glyceraldehyde 3 phosphate glycolaldehyde transferase d0 | Glyceraldehyde3-phosphate + Sedoheptulose7-phosphate <-> ribose-5-phosphate + D-Xylulose5-phosphate | stroma_0 | 2.2.1.1 | MDP0000320805 or MDP0000142098 or MDP0000658949 | -
ATP D ribose 5 phosphate diphosphotransferase d0 | ATP + ribose-5-phosphate -> AMP + H+ + PRPP | stroma_0 | 2.7.6.1 | MDP0000531623 or MDP0000274498 or MDP0000938155 or MDP0000259687 or MDP0000875863 or MDP0000241227 or MDP0000188364 or MDP0000143004 | -
D ribose 5 phosphate aldose ketose isomerase d0 | ribose-5-phosphate <-> D-Ribulose5-phosphate | stroma_0 | 5.3.1.6 | MDP0000867150 or MDP0000412263 or MDP0000293164 | -
D-Ribulose-5-phosphate 3-epimerase | D-Ribulose5-phosphate <-> D-Xylulose5-phosphate | stroma_0 | 5.1.3.1 | MDP0000137234 or MDP0000276466 | -
beta D Fructose 6 phosphate D glyceraldehyde 3 phosphate glycolaldehyde transferase d0 | Glyceraldehyde3-phosphate + 6-O-phosphonato-beta-D-fructofuranose <-> D-Xylulose5-phosphate + D-Erythrose4-phosphate | stroma_0 | 2.2.1.1 | MDP0000320805 or MDP0000142098 or MDP0000658949 | -
TRANSALDOL-RXN | Glyceraldehyde3-phosphate + Sedoheptulose7-phosphate <-> D-Erythrose4-phosphate + 6-O-phosphonato-beta-D-fructofuranose | stroma_0 | 2.2.1.2 | MDP0000316685 or MDP0000234480 | -
ATP:D-Gluconate 6-phosphotransferase | ATP + GLCN -> ADP + H+ + 6-Phospho-D-gluconate | cytosol_0 | 2.7.1.12 | unknown gene | -
6-Phospho-D-gluconate:NADP+ 2-oxidoreductase (decarboxylating) | NADP + 6-Phospho-D-gluconate -> NADPH + CO2 + D-Ribulose5-phosphate | cytosol_0 | 1.1.1.351, 1.1.1.44 | MDP0000250354 or MDP0000191398 or MDP0000314543 | -
6-Phospho-D-glucono-1,5-lactone lactonohydrolase | H2O + 6-phospho-D-glucono-1-5-lactone <-> H+ + 6-Phospho-D-gluconate | cytosol_0 | 3.1.1.31 | MDP0000319974 or MDP0000223309 | -
beta-D-Glucose-6-phosphate:NADP+ 1-oxoreductase | NADP + beta-D-Glucose 6-phosphate <-> NADPH + H+ + 6-phospho-D-glucono-1-5-lactone | cytosol_0 | 1.1.1.49 | MDP0000352053 or MDP0000320714 | -
beta-D-Glucose-6-phosphate:NADP+ 1-oxoreductase | NADP + beta-D-Glucose 6-phosphate <-> NADPH + H+ + 6-phospho-D-glucono-1-5-lactone | stroma_0 | 1.1.1.49 | MDP0000352053 or MDP0000320714 | -
6-Phospho-D-glucono-1,5-lactone lactonohydrolase | H2O + 6-phospho-D-glucono-1-5-lactone <-> H+ + 6-Phospho-D-gluconate | stroma_0 | 3.1.1.31 | MDP0000319974 or MDP0000223309 | -
6-Phospho-D-gluconate:NADP+ 2-oxidoreductase (decarboxylating) | NADP + 6-Phospho-D-gluconate -> NADPH + CO2 + D-Ribulose5-phosphate | stroma_0 | 1.1.1.351, 1.1.1.44 | MDP0000250354 or MDP0000191398 or MDP0000314543 | -

Genes: MDP0000531623, MDP0000274498, MDP0000938155, MDP0000259687, MDP0000875863, MDP0000241227, MDP0000188364, MDP0000143004, MDP0000867150, MDP0000412263, MDP0000293164, MDP0000250354, MDP0000191398, MDP0000314543, MDP0000137234, MDP0000276466, MDP0000320805, MDP0000142098, MDP0000658949, MDP0000319974, MDP0000223309, MDP0000352053, MDP0000320714, MDP0000316685, MDP0000234480